# Cardiolipin Biosynthesis CL(18:0/20:2(11Z,14Z)/18:2(9Z,12Z)/20:2(11Z,14Z)) (SMP0650965)

Organism: Rattus norvegicus
Category: Metabolite Pathway / Metabolic
Propagated by homology from SMP0213058

## Summary
Cardiolipin (CL) is an important component of the inner mitochondrial membrane where it constitutes about 20% of the total lipid composition. It is essential for the optimal function of numerous enzymes that are involved in mitochondrial energy metabolism (Wikipedia). Cardiolipin biosynthesis occurs mainly in the mitochondria, but there also exists an alternative synthesis route for CDP-diacylglycerol that takes place in the endoplasmic reticulum. This second route may supplement this pathway. All membrane-localized enzymes are coloured dark green in the image. First, dihydroxyacetone phosphate (or glycerone phosphate) from glycolysis is used by the cytosolic enzyme glycerol-3-phosphate dehydrogenase [NAD(+)] to synthesize sn-glycerol 3-phosphate. Second, the mitochondrial outer membrane enzyme glycerol-3-phosphate acyltransferase esterifies an acyl-group to the sn-1 position of sn-glycerol 3-phosphate to form 1-acyl-sn-glycerol 3-phosphate (lysophosphatidic acid or LPA). Third, the enzyme 1-acyl-sn-glycerol-3-phosphate acyltransferase converts LPA into phosphatidic acid (PA or 1,2-diacyl-sn-glycerol 3-phosphate) by esterifying an acyl-group to the sn-2 position of the glycerol backbone. PA is then transferred to the inner mitochondrial membrane to continue cardiolipin synthesis. Fourth, magnesium-dependent phosphatidate cytidylyltransferase catalyzes the conversion of PA into CDP-diacylglycerol. Fifth, CDP-diacylglycerol--glycerol-3-phosphate 3-phosphatidyltransferase synthesizes phosphatidylglycerophosphate (PGP). Sixth, phosphatidylglycerophosphatase and protein-tyrosine phosphatase dephosphorylates PGP to form phosphatidylglycerol (PG). Last, cardiolipin synthase catalyzes the synthesis of cardiolipin by transferring a phosphatidyl group from a second CDP-diacylglycerol to PG. It requires a divalent metal cation cofactor.

## References
PMID 15057822, PMID 22673903, PMID 15489334, PMID 15632090